AGORA2 Escherichia coli 2845650: Pyrimidine synthesis
Organism: Escherichia coli 2845650
23 reactions and 21 genes.

1. Carbamoyl-Phosphate Synthase (Glutamine-Hydrolysing), EC 6.3.5.5
   2 ATP + L-glutamine + H2O + Bicarbonate -> 2 ADP + Carbamoyl phosphate + L-glutamate + 2 H+ + phosphate  (cytosol)
   Genes: 1116125.3.242_4.peg or 1116125.3.243_1.peg
   Rhea 18636; KEGG R00575; MetaNetX MNXR96485

2. aspartate carbamoyltransferase, EC 2.1.3.2
   L-aspartate + Carbamoyl phosphate -> N-Carbamoyl-L-aspartate + H+ + phosphate  (cytosol)
   Genes: 1116125.3.4974_5.peg
   Rhea 20016; KEGG R01397; MetaNetX MNXR96080

3. Dihydroorotase, EC 3.5.2.3
   (S)-dihydroorotate + H2O <-> N-Carbamoyl-L-aspartate + H+  (cytosol)
   Genes: 1116125.3.1332_6.peg
   Rhea 24299; KEGG R01993; MetaNetX MNXR97428

4. CTP Synthase (Glutamine), EC 6.3.4.2
   ATP + L-glutamine + H2O + UTP -> ADP + CTP + L-glutamate + 2 H+ + phosphate  (cytosol)
   Genes: 1116125.3.3372_19.peg
   Rhea 26429; KEGG R00573; MetaNetX MNXR96945

5. dihydoorotic acid dehydrogenase (quinone8), EC 1.3.5.2
   (S)-dihydroorotate + Ubiquinone-8 -> Orotate + Ubiquinol-8  (cytosol)
   Genes: 1116125.3.1218_12.peg
   MetaNetX MNXR68704

6. Orotidine-5-phosphate pyrophosphate phosphoribosyltransferase, EC 2.4.2.10
   Orotate + 5-Phospho-alpha-D-ribose 1-diphosphate -> Orotidine 5-phosphate + Diphosphate  (cytosol)
   Genes: 1116125.3.4243_13.peg
   MetaNetX MNXR69599

7. Orotidine-5-Phosphate Decarboxylase, EC 4.1.1.23
   H+ + Orotidine 5-phosphate -> CO2 + UMP  (cytosol)
   Genes: 1116125.3.1718_14.peg
   Rhea 11599; KEGG R00965; MetaNetX MNXR102190

8. dihydroorotic acid (menaquinone-8), EC 1.3.5.2
   (S)-dihydroorotate + Menaquinone 8 -> Menaquinol 8 + Orotate  (cytosol)
   Genes: 1116125.3.1218_12.peg
   MetaNetX MNXR26702

9. Uridine Kinase (ATP:Uridine), EC 2.7.1.213, 2.7.1.48
   ATP + Uridine -> ADP + H+ + UMP  (cytosol)
   Genes: EC2845650_RS13135 or WP_001295424.1 or (EC2845650_RS17320 or WP_001718794.1)
   KEGG R00964; MetaNetX MNXR105162

10. cytidine kinase (dCTP:Cytidine), EC 2.7.1.48
   Cytidine + dCTP -> CMP + dCDP + H+  (cytosol)
   Genes: EC2845650_RS13135 or (EC2845650_RS17320 or WP_001718794.1)
   MetaNetX MNXR73903

11. cytidine kinase (dUTP:Cytidine), EC 2.7.1.48
   Cytidine + dUTP -> CMP + dUDP + H+  (cytosol)
   Genes: EC2845650_RS13135 or (WP_001718794.1 or EC2845650_RS17320)
   MetaNetX MNXR73904

12. cytidine kinase (dATP:Cytidine), EC 2.7.1.48
   Cytidine + dATP -> CMP + dADP + H+  (cytosol)
   Genes: EC2845650_RS13135 or (EC2845650_RS17320 or WP_001718794.1)
   MetaNetX MNXR59265

13. cytidine kinase (dGTP:Cytidine), EC 2.7.1.48
   Cytidine + dGTP -> CMP + dGDP + H+  (cytosol)
   Genes: EC2845650_RS13135 or (WP_001718794.1 or EC2845650_RS17320)
   MetaNetX MNXR73843

14. cytidine kinase (dTTP:Cytidine), EC 2.7.1.48
   Cytidine + dTTP -> CMP + dTDP + H+  (cytosol)
   Genes: EC2845650_RS13135 or (EC2845650_RS17320 or WP_001718794.1)
   MetaNetX MNXR73844

15. uridine kinase (GTP:Uridine), EC 2.7.1.48
   GTP + Uridine -> GDP + H+ + UMP  (cytosol)
   Genes: EC2845650_RS13135 or WP_001295424.1 or (WP_001718794.1 or EC2845650_RS17320)
   KEGG R00968; MetaNetX MNXR105163

16. uridine kinase (ITP:Uridine), EC 2.7.1.48
   ITP(3-) + Uridine -> H+ + IDP(3-) + UMP  (cytosol)
   Genes: EC2845650_RS13135 or WP_001295424.1 or (WP_001718794.1 or EC2845650_RS17320)
   KEGG R00970; MetaNetX MNXR105164

17. uridine kinase (UTP:Uridine), EC 2.7.1.48
   Uridine + UTP -> H+ + UDP + UMP  (cytosol)
   Genes: EC2845650_RS13135 or (WP_001718794.1 or EC2845650_RS17320)
   MetaNetX MNXR73712

18. uridine kinase (dCTP:Uridine), EC 2.7.1.48
   dCTP + Uridine -> dCDP + H+ + UMP  (cytosol)
   Genes: EC2845650_RS13135 or (EC2845650_RS17320 or WP_001718794.1)
   MetaNetX MNXR73895

19. uridine kinase (dUTP:Uridine), EC 2.7.1.48
   dUTP + Uridine -> dUDP + H+ + UMP  (cytosol)
   Genes: EC2845650_RS13135 or (WP_001718794.1 or EC2845650_RS17320)
   MetaNetX MNXR73896

20. uridine kinase (dATP:Uridine), EC 2.7.1.48
   dATP + Uridine -> dADP + H+ + UMP  (cytosol)
   Genes: EC2845650_RS13135 or (WP_001718794.1 or EC2845650_RS17320)
   MetaNetX MNXR59266

21. uridine kinase (dGTP:Uridine), EC 2.7.1.48
   dGTP + Uridine -> dGDP + H+ + UMP  (cytosol)
   Genes: EC2845650_RS13135 or (EC2845650_RS17320 or WP_001718794.1)
   MetaNetX MNXR73814

22. uridine kinase (dTTP:Uridine), EC 2.7.1.48
   dTTP + Uridine -> dTDP + H+ + UMP  (cytosol)
   Genes: EC2845650_RS13135 or (WP_001718794.1 or EC2845650_RS17320)
   MetaNetX MNXR73845

23. yUMP synthetase, EC 4.2.1.70
   alpha-D-Ribose 5-phosphate + uracil <-> H2O + Pseudouridine 5-phosphate  (cytosol)
   Genes: (EC2845650_RS14395 and EC2845650_RS19365) or (EC2845650_RS01420 and EC2845650_RS08785 and EC2845650_RS06975 and (WP_000079092.1 or EC2845650_RS16265) and EC2845650_RS08165 and EC2845650_RS13740)
   MetaNetX MNXR70083